Drug metabolism - other enzymes in Microcystis aeruginosa TAIHU98
Subsystem of Microcystis_aeruginosa_TAIHU98_net_KBase_model (jackmeersman/ComputationalBiologyResearch), a genome-scale metabolic model of Microcystis aeruginosa TAIHU98. It holds 3 reactions and 3 genes.
The model file names no subsystems; reactions are grouped by the subsystem or pathway that their identifiers have in BiGG, VMH, KEGG or MetaCyc, so a group may be only a fragment of its pathway.

- H2O + 5-Fluorodihydrouracil <-> H+ + 2-Fluoro-3-ureidopropionic acid in the cytosol_0. 5,6-dihydro-5-fluorouracil amidohydrolase (EC 3.5.2.2), encoded by kb|g.24499.CDS.1799.
- PRPP + 5-FU <-> PPi + 5-Fluorouridine monophosphate in the cytosol_0. 5 fluorouridine monophosphate diphosphate phospho alpha D ribosyl transferase (EC 2.4.2.10), encoded by kb|g.24499.CDS.4851.
- H2O + H+ + 5'-Deoxy-5-fluorocytidine <-> NH3 + Doxifluridine in the cytosol_0. 5'-deoxy-5-fluorocytidine aminohydrolase (EC 3.5.4.5), encoded by kb|g.24499.CDS.2173.

Genes: kb|g.24499.CDS.1799, kb|g.24499.CDS.4851, kb|g.24499.CDS.2173